One subsystem of Path2Models BMID000000141091, a genome-scale metabolic model of halophilic archaeon DL31: 14 reactions and 26 genes.
The model assigns no subsystems; reactions are grouped by the KEGG pathway of their KEGG reaction, so a group may be only a fragment of its pathway. Arrows are two-way because the pipeline did not curate directions.

1. D-fructose-1,6-bisphosphate D-glyceraldehyde-3-phosphate-lyase (glycerone-phosphate-forming), EC 4.1.2.13
   D-fructofuranose 1,6-bisphosphate(4-) ⇌ D-glyceraldehyde 3-phosphate + glycerone phosphate  (intracellular)
   Genes: Halar_0751 or Halar_3168 or MetaCyc_GJDQ_2492_MONOMER

2. D-glyceraldehyde-3-phosphate aldose-ketose-isomerase, EC 5.3.1.1
   glycerone phosphate ⇌ D-glyceraldehyde 3-phosphate  (intracellular)
   Genes: Halar_3533 or MetaCyc_GJDQ_2866_MONOMER

3. D-glyceraldehyde-3-phosphate:NAD+ oxidoreductase (phosphorylating), EC 1.2.1.12, 1.2.1.13, 1.2.1.59
   H(+) + NADH(2-) + 3-phosphonato-D-glyceroyl phosphate(4-) ⇌ D-glyceraldehyde 3-phosphate + NAD(+) + phosphate  (intracellular)
   Genes: Halar_3698

4. D-glyceraldehyde-3-phosphate:NADP+ oxidoreductase (phosphorylating), EC 1.2.1.13, 1.2.1.59
   H(+) + 3-phosphonato-D-glyceroyl phosphate(4-) + NADPH ⇌ NADP(+) + D-glyceraldehyde 3-phosphate + phosphate  (intracellular)
   Genes: Halar_3698 or MetaCyc_GJDQ_3033_MONOMER

5. (S)-Malate:NADP+ oxidoreductase(oxaloacetate-decarboxylating), EC 1.1.1.38, 1.1.1.39, 1.1.1.40, 4.1.1.3
   CO(2) + pyruvate + NADPH ⇌ NADP(+) + (S)-malate  (intracellular)
   Genes: Halar_0720

6. (S)-malate:NAD+ oxidoreductase, EC 1.1.1.299, 1.1.1.37, 1.1.1.38
   H(+) + NADH(2-) + oxaloacetate ⇌ NAD(+) + (S)-malate  (intracellular)
   Genes: Halar_2281 or MetaCyc_GJDQ_1588_MONOMER

7. (S)-malate:NAD+ oxidoreductase (decarboxylating), EC 1.1.1.38, 1.1.1.39, 1.1.1.40, 4.1.1.3
   NAD(+) + (S)-malate ⇌ NADH(2-) + CO(2) + pyruvate  (intracellular)
   Genes: Halar_0720

8. L-Alanine:2-oxoglutarate aminotransferase, EC 2.6.1.2
   pyruvate + L-glutamate ⇌ 2-oxoglutarate + L-alanine zwitterion  (intracellular)
   Genes: Halar_1625 or Halar_0760 or Halar_0984 or Halar_1572

9. L-Aspartate:2-oxoglutarate aminotransferase, EC 2.6.1.1
   oxaloacetate + L-glutamate ⇌ 2-oxoglutarate + L-aspartate(1-)  (intracellular)
   Genes: Halar_0760 or Halar_0984 or Halar_1572 or MetaCyc_GJDQ_43_MONOMER or MetaCyc_GJDQ_161_MONOMER or MetaCyc_GJDQ_271_MONOMER or MetaCyc_GJDQ_865_MONOMER or MetaCyc_GJDQ_1536_MONOMER or MetaCyc_GJDQ_3020_MONOMER

10. (S)-malate:NADP+ oxidoreductase, EC 1.1.1.299, 1.1.1.82
   H(+) + oxaloacetate + NADPH ⇌ NADP(+) + (S)-malate  (intracellular)
   Genes: Halar_2281

11. Sedoheptulose 1,7-bisphosphate D-glyceraldehyde-3-phosphate-lyase, EC 4.1.2.-, 4.1.2.13
   D-erythrose 4-phosphate(2-) + glycerone phosphate ⇌ sedoheptulose 1,7-bisphosphate(4-)  (intracellular)
   Genes: Halar_0751 or Halar_3168

12. D-Fructose-1,6-bisphosphate 1-phosphohydrolase, EC 3.1.3.11
   H2O + D-fructofuranose 1,6-bisphosphate(4-) ⇌ beta-D-fructofuranose 6-phosphate(2-) + phosphate  (intracellular)
   Genes: Halar_0750 or MetaCyc_GJDQ_33_MONOMER

13. ATP:3-phospho-D-glycerate 1-phosphotransferase, EC 2.7.2.3
   3-phosphonato-D-glyceroyl phosphate(4-) + ADP ⇌ 3-phospho-D-glycerate + ATP  (intracellular)
   Genes: Halar_3697 or MetaCyc_GJDQ_3032_MONOMER

14. D-ribose-5-phosphate aldose-ketose-isomerase, EC 5.3.1.20, 5.3.1.6
   D-ribulose 5-phosphate(2-) ⇌ D-ribose 5-phosphate  (intracellular)
   Genes: Halar_3009 or MetaCyc_GJDQ_2331_MONOMER

Subsystem: Carbon fixation in photosynthetic organisms